Pyrimidine synthesis in Enterococcus faecalis B1505
Subsystem of AGORA2 Enterococcus faecalis B1505, a genome-scale metabolic model of Enterococcus faecalis B1505, version 2.01. It holds 22 reactions and 15 genes.

1. Carbamoyl-Phosphate Synthase (Glutamine-Hydrolysing) (CBPS), EC 6.3.5.5
   2 ATP + L-glutamine + H2O + Bicarbonate -> 2 ADP + Carbamoyl phosphate + L-glutamate + 2 H+ + phosphate  (cytosol)
   Genes: 1157343.3.1640_1.peg or 1157343.3.1641_4.peg

2. aspartate carbamoyltransferase (ASPCT), EC 2.1.3.2
   L-aspartate + Carbamoyl phosphate -> N-Carbamoyl-L-aspartate + H+ + phosphate  (cytosol)
   Genes: 1157343.3.1643_5.peg

3. Dihydroorotase (DHORTS), EC 3.5.2.3
   (S)-dihydroorotate + H2O <-> N-Carbamoyl-L-aspartate + H+  (cytosol)
   Genes: 1157343.3.1642_6.peg

4. CTP Synthase (Glutamine) (CTPS2), EC 6.3.4.2
   ATP + L-glutamine + H2O + UTP -> ADP + CTP + L-glutamate + 2 H+ + phosphate  (cytosol)
   Genes: 1157343.3.1095_19.peg

5. Fumarate dependent DHORD (DHORDfum), EC 1.3.98.1
   (S)-dihydroorotate + Fumarate -> Orotate + Succinate  (cytosol)
   Genes: 1157343.3.275_9.peg

6. Orotidine-5-phosphate pyrophosphate phosphoribosyltransferase (OROTPT), EC 2.4.2.10
   Orotate + 5-Phospho-alpha-D-ribose 1-diphosphate -> Orotidine 5-phosphate + Diphosphate  (cytosol)
   Genes: 1157343.3.1636_13.peg

7. Orotidine-5-Phosphate Decarboxylase (OMPDC), EC 4.1.1.23
   H+ + Orotidine 5-phosphate -> CO2 + UMP  (cytosol)
   Genes: 1157343.3.1637_14.peg

8. Uridine Kinase (ATP:Uridine) (URIK1), EC 2.7.1.213, 2.7.1.48
   ATP + Uridine -> ADP + H+ + UMP  (cytosol)
   Genes: S95_RS08070

9. cytidine kinase (dCTP:Cytidine) (URIK10), EC 2.7.1.48
   Cytidine + dCTP -> CMP + dCDP + H+  (cytosol)
   Genes: S95_RS08070

10. cytidine kinase (dUTP:Cytidine) (URIK11), EC 2.7.1.48
   Cytidine + dUTP -> CMP + dUDP + H+  (cytosol)
   Genes: S95_RS08070

11. cytidine kinase (dATP:Cytidine) (URIK12), EC 2.7.1.48
   Cytidine + dATP -> CMP + dADP + H+  (cytosol)
   Genes: S95_RS08070

12. cytidine kinase (dGTP:Cytidine) (URIK13), EC 2.7.1.48
   Cytidine + dGTP -> CMP + dGDP + H+  (cytosol)
   Genes: S95_RS08070

13. cytidine kinase (dTTP:Cytidine) (URIK14), EC 2.7.1.48
   Cytidine + dTTP -> CMP + dTDP + H+  (cytosol)
   Genes: S95_RS08070

14. uridine kinase (GTP:Uridine) (URIK2), EC 2.7.1.48
   GTP + Uridine -> GDP + H+ + UMP  (cytosol)
   Genes: S95_RS08070

15. uridine kinase (ITP:Uridine) (URIK3), EC 2.7.1.48
   ITP(3-) + Uridine -> H+ + IDP(3-) + UMP  (cytosol)
   Genes: S95_RS08070

16. uridine kinase (UTP:Uridine) (URIK4), EC 2.7.1.48
   Uridine + UTP -> H+ + UDP + UMP  (cytosol)
   Genes: S95_RS08070

17. uridine kinase (dCTP:Uridine) (URIK5), EC 2.7.1.48
   dCTP + Uridine -> dCDP + H+ + UMP  (cytosol)
   Genes: S95_RS08070

18. uridine kinase (dUTP:Uridine) (URIK6), EC 2.7.1.48
   dUTP + Uridine -> dUDP + H+ + UMP  (cytosol)
   Genes: S95_RS08070

19. uridine kinase (dATP:Uridine) (URIK7), EC 2.7.1.48
   dATP + Uridine -> dADP + H+ + UMP  (cytosol)
   Genes: S95_RS08070

20. uridine kinase (dGTP:Uridine) (URIK8), EC 2.7.1.48
   dGTP + Uridine -> dGDP + H+ + UMP  (cytosol)
   Genes: S95_RS08070

21. uridine kinase (dTTP:Uridine) (URIK9), EC 2.7.1.48
   dTTP + Uridine -> dTDP + H+ + UMP  (cytosol)
   Genes: S95_RS08070

22. yUMP synthetase (YUMPS), EC 4.2.1.70
   alpha-D-Ribose 5-phosphate + uracil <-> H2O + Pseudouridine 5-phosphate  (cytosol)
   Genes: (S95_RS10395 and (S95_RS18210 or S95_RS05205)) or unknown genes and S95_RS07340 and unknown gene and S95_RS11600 and S95_RS12465)

Genes: 1157343.3.1643_5.peg, 1157343.3.1640_1.peg, 1157343.3.1641_4.peg, 1157343.3.1095_19.peg, 1157343.3.275_9.peg, 1157343.3.1642_6.peg, 1157343.3.1637_14.peg, 1157343.3.1636_13.peg, S95_RS08070, S95_RS10395, S95_RS18210, S95_RS05205, S95_RS07340, S95_RS11600, S95_RS12465